Hyaluronan metabolism in Bacteroides ovatus SD CMC 3f
Subsystem of AGORA2 Bacteroides ovatus SD CMC 3f, a genome-scale metabolic model of Bacteroides ovatus SD CMC 3f, version 2.01. It holds 3 reactions.

1. beta-glucuronidase, hyaluronan degradation, periplasmatic (GLCAASE8epp)
   H2O + hyaluronan → D-glucuronate + hyaluronan degradation product 1  (periplasm)

2. beta-N-acetylhexosaminidase, hyaluronan degradation, periplasmatic (NACHEX27epp)
   H2O + hyaluronan degradation product 1 → N-acetyl-D-glucosamine + hyaluronan biosynthesis, precursor 1  (periplasm)

3. beta-glucuronidase, hyaluronan degradation, periplasmatic (GLCAASE9epp)
   2 H2O + hyaluronan biosynthesis, precursor 1 → N-acetyl-D-glucosamine + D-glucuronate  (periplasm)